Starch and sucrose metabolism in Thermaerobacter marianensis (strain ATCC 700841 / DSM 12885 / JCM 10246 / 7p75a)
Subsystem of Path2Models BMID000000140967, a genome-scale metabolic model of Thermaerobacter marianensis (strain ATCC 700841 / DSM 12885 / JCM 10246 / 7p75a). It holds 11 reactions and 16 genes.
The model assigns no subsystems; reactions are grouped by the KEGG pathway of their KEGG reaction, so a group may be only a fragment of its pathway. Arrows are two-way because the pipeline did not curate directions.

1. alpha-D-Glucose 6-phosphate ketol-isomerase, EC 5.3.1.9
   beta-D-fructofuranose 6-phosphate(2-) <=> alpha-D-glucose 6-phosphate(2-)  (intracellular)
   Genes: Tmar_0444
   KEGG R02740

2. alpha-D-Glucose 1-phosphate 1,6-phosphomutase, EC 5.4.2.10, 5.4.2.2, 5.4.2.5, 5.4.2.6, 5.4.2.8
   alpha-D-glucose 6-phosphate(2-) <=> alpha-D-glucose 1-phosphate(2-)  (intracellular)
   Genes: Tmar_1881 or MetaCyc_GHKT_221_MONOMER
   KEGG R00959

3. UTP:alpha-D-glucose-1-phosphate uridylyltransferase, EC 2.7.7.9
   H(+) + diphosphate(3-) + UDP-D-glucose(2-) <=> H(+) + UTP (3-) + alpha-D-glucose 1-phosphate(2-)  (intracellular)
   Genes: Tmar_0675 or MetaCyc_GHKT_705_MONOMER
   KEGG R00289

4. ATP:alpha-D-glucose 6-phosphotransferase, EC 2.7.1.1, 2.7.1.2
   H(+) + alpha-D-glucose 6-phosphate(2-) + ADP <=> ATP + alpha-D-glucose  (intracellular)
   Genes: Tmar_0507
   KEGG R01786

5. alpha-D-Glucose 6-phosphate phosphohydrolase, EC 3.1.3.9
   H2O + alpha-D-glucose 6-phosphate(2-) <=> phosphate + alpha-D-glucose  (intracellular)
   Genes: Tmar_0507
   KEGG R01788

6. UDPglucose:D-glucose-6-phosphate 1-alpha-D-glucosyltransferase, EC 2.4.1.15
   H(+) + UDP + alpha,alpha-trehalose 6-phosphate(2-) <=> alpha-D-glucose 6-phosphate(2-) + UDP-D-glucose(2-)  (intracellular)
   Genes: Tmar_0548 or MetaCyc_GHKT_578_MONOMER
   KEGG R02737, R06226

7. UDP-glucose:NAD+ 6-oxidoreductase, EC 1.1.1.22
   H2O + UDP-D-glucose(2-) + 2 NAD(+) <=> 3 H(+) + 2 NADH(2-) + UDP-alpha-D-glucuronate(3-)  (intracellular)
   Genes: Tmar_0717 or MetaCyc_GHKT_666_MONOMER or MetaCyc_GHKT_747_MONOMER
   KEGG R00286

8. Trehalose-6-phosphate phosphohydrolase, EC 3.1.3.12
   H2O + alpha,alpha-trehalose 6-phosphate(2-) <=> alpha,alpha-trehalose + phosphate  (intracellular)
   Genes: MetaCyc_GHKT_578_MONOMER
   KEGG R02778, R06228

9. beta-D-Glucose 1-phosphate 1,6-phosphomutase, EC 5.4.2.6
   beta-D-glucose 1-phosphate(2-) <=> beta-D-glucose 6-phosphate(2-)  (intracellular)
   KEGG R02728

10. ATP:D-fructose 6-phosphotransferase, EC 2.7.1.1, 2.7.1.4
   H(+) + ADP + beta-D-fructofuranose 6-phosphate(2-) <=> beta-D-fructofuranose + ATP  (intracellular)
   Genes: MetaCyc_GHKT_268_MONOMER
   KEGG R00760, R00867

11. 1,4-(1,3;1,4)-beta-D-Glucan 4-glucanohydrolase, EC 3.2.1.4, 3.2.1.91
   H2O + Cellulose <=> cellobiose + Cellulose  (intracellular)
   Genes: Tmar_0117 or Tmar_1690 or Tmar_1691 or Tmar_1692
   KEGG R02886

Genes: Tmar_0444, Tmar_1881, MetaCyc_GHKT_221_MONOMER, Tmar_0507, Tmar_0675, MetaCyc_GHKT_705_MONOMER, Tmar_0717, MetaCyc_GHKT_666_MONOMER, MetaCyc_GHKT_747_MONOMER, Tmar_0117, Tmar_1690, Tmar_1691, Tmar_1692, Tmar_0548, MetaCyc_GHKT_578_MONOMER, MetaCyc_GHKT_268_MONOMER